One subsystem of output_orthofinder_from_UTI89 (PaulineGHG/aucomana), a genome-scale metabolic model of an organism or community that the file does not name: 5 reactions and 6 genes.

1. putative electron transport protein YccM
   2 an oxidized ferredoxin [iron-sulfur] cluster + pyruvate + coenzyme A ⇌ acetyl-CoA + CO2 + 2 a reduced ferredoxin [iron-sulfur] cluster + H+  (cytosol)
   Genes: SF0994

2. acetyl-CoA acetyltransferase
   2 acetyl-CoA ⇌ coenzyme A + acetoacetyl-CoA  (cytosol)
   Genes: (SF2854) or (SF3921) or (SF2420)

3. putative enzyme
   (S)-3-hydroxybutanoyl-CoA + NAD+ ⇌ acetoacetyl-CoA + NADH + H+  (cytosol)
   Genes: (SF2419) or (SF3922)

4. acetyl-CoA acetyltransferase
   butanoyl-CoA + acetyl-CoA ⇌ 3-oxohexanoyl-CoA + coenzyme A  (cytosol)
   Genes: (SF2854) or (SF3921) or (SF2420)

5. putative enzyme
   (S)-3-hydroxyhexanoyl-CoA + NAD+ ⇌ 3-oxohexanoyl-CoA + NADH + H+  (cytosol)
   Genes: (SF2419) or (SF3922)

Subsystem: pyruvate fermentation to hexanol (engineered)